Fructose and mannose metabolism in Shigella boydii Sb227
Subsystem of Shigella boydii Sb227_GCF_000012025.1.seed (wupeng1998/PEAR), a genome-scale metabolic model of Shigella boydii Sb227. It holds 20 reactions and 22 genes.
The model file names no subsystems; reactions are grouped by the subsystem or pathway that their identifiers have in BiGG, VMH, KEGG or MetaCyc, so a group may be only a fragment of its pathway.

1. Protein-N(pai)-phosphohistidine:sugar N(pai)-phosphotransferase, EC 2.7.1.69
   L-Sorbose + Protein N-pros-phosphohistidine ⇌ L-Sorbose 1P + Protein histidine  (cytosol)
   Genes: WP_001027849.1 or WP_000406926.1 or WP_000406309.1 or WP_000245631.1 or WP_000437910.1

2. rxn02313, EC 1.1.1.-
   NADPH + H+ + L-Sorbose 1P ⇌ NADP + Sorbitol 6-phosphate  (cytosol)
   Genes: WP_000858549.1

3. D-sorbitol-6-phosphate:NAD 2-oxidoreductase, EC 1.1.1.140
   NAD + Sorbitol 6-phosphate ⇌ NADH + H+ + D-fructose-6-phosphate  (cytosol)
   Genes: WP_001077366.1 or WP_001195427.1

4. ATP:D-fructose-1-phosphate 6-phosphotransferase, EC 2.7.1.56
   ATP + D-fructose-1-phosphate → ADP + H+ + D-fructose-1,6-bisphosphate  (cytosol)
   Genes: WP_000091263.1

5. L-Fuculose-1-phosphate lactaldehyde-lyase, EC 4.1.2.17
   L-Fuculose1-phosphate ⇌ Glycerone-phosphate + L-Lactaldehyde  (cytosol)
   Genes: WP_000440767.1

6. D-Fructose 1-phosphate D-glyceraldehyde-3-phosphate-lyase, EC 4.1.2.13
   D-fructose-1-phosphate ⇌ Glycerone-phosphate + D-Glyceraldehyde  (cytosol)
   Genes: WP_000034377.1

7. L-Rhamnulose-1-phosphate lactaldehyde-lyase, EC 4.1.2.19
   L-Rhamnulose 1-phosphate ⇌ Glycerone-phosphate + L-Lactaldehyde  (cytosol)
   Genes: WP_001179770.1

8. rxn01619, EC 4.1.2.-, 4.1.2.53
   2-Dehydro-3-deoxy-L-rhamnonate ⇌ Pyruvate + L-Lactaldehyde  (cytosol)
   Genes: WP_000992990.1

9. L-Rhamnonate hydro-lyase, EC 4.2.1.90
   L-Rhamnonate ⇌ H2O + 2-Dehydro-3-deoxy-L-rhamnonate  (cytosol)
   Genes: WP_000174592.1

10. GDP-L-fucose:NADP+ 4-oxidoreductase (3,5-epimerizing), EC 1.1.1.271
   NADP + GDP-L-fucose ⇌ NADPH + H+ + GDP-4-dehydro-D-rhamnose  (cytosol)
   Genes: WP_000043615.1

11. L-fucose aldose-ketose-isomerase, EC 5.3.1.25, 5.3.1.3
   L-Fucose ⇌ L-Fuculose  (cytosol)
   Genes: WP_000724154.1

12. L-Rhamnose ketol-isomerase, EC 5.3.1.14
   L-Rhamnose ⇌ L-Rhamnulose  (cytosol)
   Genes: WP_000211490.1

13. ATP:L-rhamnulose 1-phosphotransferase, EC 2.7.1.5
   ATP + L-Rhamnulose → ADP + H+ + L-Rhamnulose 1-phosphate  (cytosol)
   Genes: WP_000144104.1

14. L-Rhamnose ketol-isomerase, EC 5.3.1.14
   beta-L-Rhamnose ⇌ L-Rhamnulose  (cytosol)
   Genes: WP_000211490.1

15. L-Rhamnose ketol-isomerase, EC 5.3.1.14
   alpha-L-Rhamnose ⇌ L-Rhamnulose  (cytosol)
   Genes: WP_000211490.1

16. D-Mannose 6-phosphate 1,6-phosphomutase, EC 5.4.2.8
   D-mannose-6-phosphate ⇌ D-Mannose1-phosphate  (cytosol)
   Genes: WP_011379142.1

17. GDP-mannose mannophosphohydrolase, EC 3.6.1.-, 3.6.1.21
   H2O + GDP-mannose ⇌ 2 H+ + GMP + D-Mannose1-phosphate  (cytosol)
   Genes: WP_000193711.1

18. GDP:D-mannose-1-phosphate guanylyltransferase, EC 2.7.7.22
   GDP + D-Mannose1-phosphate → Phosphate + GDP-mannose  (cytosol)
   Genes: WP_000079243.1

19. GDP-mannose 4,6-hydro-lyase (GDP-4-dehydro-6-deoxy-D-mannose-forming), EC 4.2.1.47
   GDP-mannose → H2O + GDP-4-dehydro-D-rhamnose  (cytosol)
   Genes: WP_000048190.1

20. D-mannose-6-phosphate aldose-ketose-isomerase, EC 5.3.1.8
   D-mannose-6-phosphate → 6-O-phosphonato-beta-D-fructofuranose  (cytosol)

Genes: WP_000048190.1, WP_001027849.1, WP_000406926.1, WP_000406309.1, WP_000245631.1, WP_000437910.1, WP_000091263.1, WP_000992990.1, WP_000440767.1, WP_000174592.1, WP_000144104.1, WP_000193711.1, WP_001077366.1, WP_001195427.1, WP_000858549.1, WP_000034377.1, WP_000079243.1, WP_000043615.1, WP_000724154.1, WP_000211490.1, WP_001179770.1, WP_011379142.1